De Novo Triacylglycerol Biosynthesis TG(16:0/20:0/16:1(9Z)) (SMP0151843, PW153512)

Organism: Bos taurus
Category: Metabolite Pathway / Metabolic
Propagated by homology from SMP0017697

Description:
A triglyceride (TG, triacylglycerol, TAG, or triacylglyceride) is an ester derived from glycerol and three fatty acids. Triglycerides are the main constituents of body fat in humans and other animals, as well as vegetable fat. They are also present in the blood to enable the bidirectional transference of adipose fat and blood glucose from the liver, and are a major component of human skin oils. (Wikipedia) De novo biosynthesis of triglycerides is also known as the phosphatidic acid pathway, and it is mainly associated with the liver and adipose tissue. All membrane-localized enzymes are coloured dark green in the image. First, dihydroxyacetone phosphate (or glycerone phosphate) from glycolysis is used by the cytosolic enzyme glycerol-3-phosphate dehydrogenase [NAD(+)] to synthesize sn-glycerol 3-phosphate. Second, the mitochondrial outer membrane enzyme glycerol-3-phosphate acyltransferase esterifies an acyl-group to the sn-1 position of sn-glycerol 3-phosphate to form 1-acyl-sn-glycerol 3-phosphate (lysophosphatidic acid or LPA). The next three steps are localized to the endoplasmic reticulum membrane. The enzyme 1-acyl-sn-glycerol-3-phosphate acyltransferase converts LPA into phosphatidic acid (1,2-diacyl-sn-glycerol 3-phosphate) by esterifying an acyl-group to the sn-2 position of the glycerol backbone. Next, magnesium-dependent phosphatidate phosphatase catalyzes the conversion of phosphatidic acid into diacylglycerol. Last, the enzyme diacylglycerol O-acyltransferase synthesizes triacylglycerol from diacylglycerol and a fatty acyl-CoA.

Proteins:
Glycerol-3-phosphate dehydrogenase [NAD(+)], cytoplasmic (GPD1, Q5EA88)

Metabolites:
Coenzyme A; DG(16:0/20:0/0:0); Dihydroxyacetone phosphate; Eicosanoyl-CoA; Glycerol 3-phosphate; Hydrogen Ion; LysoPA(16:0/0:0); NAD; NADH; PA(16:0/20:0); Palmitoleyl-CoA; Phosphate; TG(16:0/20:0/16:1(9Z)); Water

Reactions among these elements:
1. Dihydroxyacetone phosphate + NADH => Glycerol 3-phosphate + NAD; catalysed by Glycerol-3-phosphate dehydrogenase [NAD(+)], cytoplasmic (GPD1)
2. LysoPA(16:0/0:0) + Eicosanoyl-CoA => Coenzyme A + PA(16:0/20:0); catalysed by 1-Acyl-sn-glycerol-3-phosphate acyltransferase (AGPAT1)
3. PA(16:0/20:0) + Water => DG(16:0/20:0/0:0) + Phosphate; catalysed by Phosphatidate phosphatase
4. DG(16:0/20:0/0:0) + Palmitoleyl-CoA => TG(16:0/20:0/16:1(9Z)) + Coenzyme A; catalysed by Diacylglycerol O-acyltransferase

References:
PMID 16305752, PMID 16276094, PMID 11860120, PMID 19393038, PMID 11827942, PMID 12077321